# Microbial metabolism in diverse environments - Intrasporangium calvum (part 2 of 2)
KEGG pathway ica01120
Organism: Intrasporangium calvum (Prokaryotes > Bacteria > Actinomycetota > Intrasporangium)
Genes are placed on KEGG's reference pathway by orthology. The organism may not use every step.
Only part of this genome's gene assignments is listed here.

Further reactions:
  Glycolate <=> Glyoxylate. Glycolate + Acceptor <=> Glyoxylate + Reduced acceptor (R00476, EC 1.1.99.14). Catalysed by glycolate dehydrogenase FAD-linked subunit: Intca_0050, Intca_0826, Intca_2215; glycolate dehydrogenase FAD-binding subunit: Intca_0827; glycolate dehydrogenase iron-sulfur subunit: Intca_0049, Intca_0828.
  Succinate + 2-Hydroxy-2,4-pentadienoate <=> 2-Hydroxy-6-oxonona-2,4-diene-1,9-dioate. 2-Hydroxy-2,4-pentadienoate + Succinate <=> 2-Hydroxy-6-oxonona-2,4-diene-1,9-dioate + H2O (R02603, EC 3.7.1.14). Catalysed by 2-hydroxy-6-oxonona-2,4-dienedioate hydrolase: Intca_3167.
  Fumarate + Acetoacetate <=> 4-Fumarylacetoacetate. Acetoacetate + Fumarate <=> 4-Fumarylacetoacetate + H2O (R01364, EC 3.7.1.2). Catalysed by fumarylacetoacetase: Intca_1317.
  (S)-Malate <=> Glyoxylate. (S)-Malate + CoA <=> Acetyl-CoA + H2O + Glyoxylate (R00472, EC 2.3.3.9). Catalysed by malate synthase: Intca_0825.
  Pyruvate <=> Phosphoenolpyruvate. ATP + Pyruvate <=> ADP + Phosphoenolpyruvate (R00200, EC 2.7.1.40). Catalysed by pyruvate kinase: Intca_1646.
  Phosphoenolpyruvate <=> Enolpyruvoyl-2-diphospho-5'-guanosine. Phosphoenolpyruvate + GTP <=> Enolpyruvoyl-2-diphospho-5'-guanosine + Diphosphate (R12646, EC 2.7.7.105). Catalysed by 2-phospho-L-lactate/phosphoenolpyruvate guanylyltransferase: Intca_2327.
  Enolpyruvoyl-2-diphospho-5'-guanosine + 7,8-Didemethyl-8-hydroxy-5-deazariboflavin <=> Dehydro coenzyme F420-0. Enolpyruvoyl-2-diphospho-5'-guanosine + 7,8-Didemethyl-8-hydroxy-5-deazariboflavin <=> GMP + Dehydro coenzyme F420-0 (R12648, EC 2.7.8.28). Catalysed by LPPG:FO 2-phospho-L-lactate transferase: Intca_2520.
  Pyruvate <=> Acetyl-CoA. Pyruvate + CoA + NAD+ <=> Acetyl-CoA + CO2 + NADH + H+ (R00209, EC 1.2.1.104). Catalysed by pyruvate dehydrogenase E1 component: Intca_2059; dihydrolipoyl dehydrogenase: Intca_2017, Intca_2203; pyruvate dehydrogenase E2 component (dihydrolipoyllysine-residue acetyltransferase): Intca_2018, Intca_3136.
  Succinate semialdehyde <=> Succinate. Succinate semialdehyde + NAD+ + H2O <=> Succinate + NADH + H+ (R00713, EC 1.2.1.16). Catalysed by succinate-semialdehyde dehydrogenase / glutarate-semialdehyde dehydrogenase: Intca_2248.
  Succinate semialdehyde <=> Succinate. Succinate semialdehyde + NADP+ + H2O <=> Succinate + NADPH + H+ (R00714, EC 1.2.1.16, 1.2.1.79). Catalysed by succinate-semialdehyde dehydrogenase / glutarate-semialdehyde dehydrogenase: Intca_2248.
  (S)-3-Hydroxybutanoyl-CoA <=> Acetoacetyl-CoA. (S)-3-Hydroxybutanoyl-CoA + NADP+ <=> Acetoacetyl-CoA + NADPH + H+ (R01976, EC 1.1.1.157). Catalysed by 3-hydroxybutyryl-CoA dehydrogenase: Intca_0237, Intca_2421.
  Oxaloacetate <=> Phosphoenolpyruvate. GTP + Oxaloacetate <=> GDP + Phosphoenolpyruvate + CO2 (R00431, EC 4.1.1.32). Catalysed by phosphoenolpyruvate carboxykinase (GTP): Intca_0310.
  Oxaloacetate <=> Phosphoenolpyruvate. ITP + Oxaloacetate <=> IDP + Phosphoenolpyruvate + CO2 (R00726, EC 4.1.1.32). Catalysed by phosphoenolpyruvate carboxykinase (GTP): Intca_0310.
  L-Glutamate <=> L-Glutamine. 2 L-Glutamate + NADP+ <=> L-Glutamine + 2-Oxoglutarate + NADPH + H+ (R00114, EC 1.4.1.13). Catalysed by glutamate synthase (NADPH) large chain: Intca_1644; glutamate synthase (NADPH) small chain: Intca_1645.
  L-Glutamate <=> 2-Oxoglutarate. L-Glutamate + NAD+ + H2O <=> 2-Oxoglutarate + Ammonia + NADH + H+ (R00243, EC 1.4.1.2). Catalysed by glutamate dehydrogenase: Intca_2483.
  2-Oxoglutarate <=> Succinyl-CoA. 2-Oxoglutarate + CoA + NAD+ <=> Succinyl-CoA + CO2 + NADH + H+ (R08549, EC 1.2.1.105). Catalysed by dihydrolipoyl dehydrogenase: Intca_2017, Intca_2203; multifunctional 2-oxoglutarate metabolism enzyme: Intca_2477.
  4-Aminobutanoate <=> Succinate semialdehyde. 4-Aminobutanoate + 2-Oxoglutarate <=> Succinate semialdehyde + L-Glutamate (R01648, EC 2.6.1.19). Catalysed by 4-aminobutyrate aminotransferase / (S)-3-amino-2-methylpropionate transaminase / 5-aminovalerate transaminase: Intca_2870.
  L-Glutamate <=> L-Glutamyl-tRNA(Glu). tRNA(Glu) + L-Glutamate + ATP <=> L-Glutamyl-tRNA(Glu) + Diphosphate + AMP (R05578, EC 6.1.1.17). Catalysed by glutamyl-tRNA synthetase: Intca_2337.
  L-Glutamyl-tRNA(Glu) <=> (S)-4-Amino-5-oxopentanoate. L-Glutamyl-tRNA(Glu) + NADPH + H+ <=> (S)-4-Amino-5-oxopentanoate + tRNA(Glu) + NADP+ (R04109, EC 1.2.1.70). Catalysed by glutamyl-tRNA reductase: Intca_0658.
  (S)-4-Amino-5-oxopentanoate <=> 5-Aminolevulinate. 5-Aminolevulinate <=> (S)-4-Amino-5-oxopentanoate (R02272, EC 5.4.3.8). Catalysed by glutamate-1-semialdehyde 2,1-aminomutase: Intca_0663, Intca_3313, Intca_3583.
  5-Aminolevulinate <=> Porphobilinogen. 2 5-Aminolevulinate <=> Porphobilinogen + 2 H2O (R00036, EC 4.2.1.24). Catalysed by porphobilinogen synthase: Intca_0661.
  Porphobilinogen <=> Hydroxymethylbilane. 4 Porphobilinogen + H2O <=> Hydroxymethylbilane + 4 Ammonia (R00084, EC 2.5.1.61). Catalysed by hydroxymethylbilane synthase: Intca_0659.
  Hydroxymethylbilane <=> Uroporphyrinogen III. Hydroxymethylbilane <=> Uroporphyrinogen III + H2O (R03165, EC 4.2.1.75). Catalysed by uroporphyrinogen III methyltransferase / synthase: Intca_0660.
  Uroporphyrinogen III <=> Precorrin 2. 2 S-Adenosyl-L-methionine + Uroporphyrinogen III <=> 2 S-Adenosyl-L-homocysteine + Precorrin 2 (R03194, EC 2.1.1.107). Catalysed by uroporphyrin-III C-methyltransferase / precorrin-2 dehydrogenase / sirohydrochlorin ferrochelatase: Intca_0084; uroporphyrin-III C-methyltransferase: Intca_0802; uroporphyrinogen III methyltransferase / synthase: Intca_0660.
  Precorrin 2 <=> Sirohydrochlorin. Precorrin 2 + NAD+ <=> Sirohydrochlorin + NADH + H+ (R03947, EC 1.3.1.76). Catalysed by uroporphyrin-III C-methyltransferase / precorrin-2 dehydrogenase / sirohydrochlorin ferrochelatase: Intca_0084.
  3-Phospho-D-glycerate <=> 3-Phosphonooxypyruvate. 3-Phospho-D-glycerate + NAD+ <=> 3-Phosphonooxypyruvate + NADH + H+ (R01513, EC 1.1.1.95). Catalysed by D-3-phosphoglycerate dehydrogenase / 2-oxoglutarate reductase: Intca_2357.
  D-Fructose 6-phosphate <=> D-Fructose 1,6-bisphosphate. Diphosphate + D-Fructose 6-phosphate <=> Orthophosphate + D-Fructose 1,6-bisphosphate (R00764, EC 2.7.1.90). Catalysed by ATP-dependent phosphofructokinase / diphosphate-dependent phosphofructokinase: Intca_0246.
  D-Ribose 5-phosphate <=> 5-Phospho-alpha-D-ribose 1-diphosphate. ATP + D-Ribose 5-phosphate <=> AMP + 5-Phospho-alpha-D-ribose 1-diphosphate (R01049, EC 2.7.6.1). Catalysed by ribose-phosphate pyrophosphokinase: Intca_0923, Intca_1767.
  L-Serine <=> O-Acetyl-L-serine. L-Serine + Acetyl-CoA <=> O-Acetyl-L-serine + CoA (R00586, EC 2.3.1.30). Catalysed by serine O-acetyltransferase: Intca_0304.
  Hydrogen sulfide + O-Acetyl-L-serine <=> Acetate + L-Cysteine. O-Acetyl-L-serine + Hydrogen sulfide <=> L-Cysteine + Acetate (R00897, EC 2.5.1.47). Catalysed by cysteine synthase: Intca_0303.
  L-Serine <=> 5,10-Methylenetetrahydromethanopterin. L-Serine + 5,6,7,8-Tetrahydromethanopterin <=> 5,10-Methylenetetrahydromethanopterin + Glycine + H2O (R09099, EC 2.1.2.1). Catalysed by glycine hydroxymethyltransferase: Intca_2443, Intca_3592.
  2-Phospho-D-glycerate <=> 3-Phospho-D-glycerate (R01518, EC 5.4.2.11). Catalysed by 2,3-bisphosphoglycerate-dependent phosphoglycerate mutase: Intca_2932.
  alpha-D-Glucose 6-phosphate <=> beta-D-Fructose 6-phosphate (R02740, EC 5.3.1.9). Catalysed by glucose-6-phosphate isomerase: Intca_1692; glucose/mannose-6-phosphate isomerase: Intca_2512.
  Homogentisate <=> 4-Maleylacetoacetate. Homogentisate + Oxygen <=> 4-Maleylacetoacetate (R02519, EC 1.13.11.5). Catalysed by homogentisate 1,2-dioxygenase: Intca_1319.
  2,5-Dihydroxybenzoate <=> Maleylpyruvate. 2,5-Dihydroxybenzoate + Oxygen <=> Maleylpyruvate (R02656, EC 1.13.11.4). Catalysed by gentisate 1,2-dioxygenase: Intca_3433.
  Maleylpyruvate <=> 3-Fumarylpyruvate (R03868, EC 5.2.1.4). Catalysed by maleylpyruvate isomerase: Intca_1676, Intca_3431.
  3-Fumarylpyruvate <=> Fumarate + Pyruvate. 3-Fumarylpyruvate + H2O <=> Fumarate + Pyruvate (R01085, EC 3.7.1.5). Catalysed by acylpyruvate hydrolase: Intca_3432.
  Formate <=> CO2. Formate + NAD+ <=> H+ + CO2 + NADH (R00519, EC 1.17.1.9). Catalysed by formate dehydrogenase major subunit: Intca_2201; formate dehydrogenase iron-sulfur subunit: Intca_2200; formate dehydrogenase subunit delta: Intca_2202; formate dehydrogenase subunit gamma: Intca_2199.
  3-Hydroxybenzoate <=> 2,5-Dihydroxybenzoate. 3-Hydroxybenzoate + Oxygen + NADH + H+ <=> 2,5-Dihydroxybenzoate + NAD+ + H2O (R02589, EC 1.14.13.24). Catalysed by 3-hydroxybenzoate 6-monooxygenase: Intca_3430.
  2,3-Dihydroxytoluene <=> 2-Hydroxy-6-keto-2,4-heptadienoate. 2,3-Dihydroxytoluene + Oxygen <=> 2-Hydroxy-6-keto-2,4-heptadienoate (R04089, EC 1.13.11.2). Catalysed by catechol 2,3-dioxygenase: Intca_1103.
  Formaldehyde <=> Formate. Formaldehyde + NAD+ + H2O <=> Formate + NADH + H+ (R00604, EC 1.2.1.46). Catalysed by glutathione-independent formaldehyde dehydrogenase: Intca_0858, Intca_2849.
  D-Gluconic acid <=> 6-Phospho-D-gluconate. ATP + D-Gluconic acid <=> ADP + 6-Phospho-D-gluconate (R01737, EC 2.7.1.12). Catalysed by gluconokinase: Intca_1535; gluconokinase: Intca_2462.
  L-Aspartate 4-semialdehyde <=> (2S,4S)-4-Hydroxy-2,3,4,5-tetrahydrodipicolinate. L-Aspartate 4-semialdehyde + Pyruvate <=> (2S,4S)-4-Hydroxy-2,3,4,5-tetrahydrodipicolinate + H2O (R10147, EC 4.3.3.7). Catalysed by 4-hydroxy-tetrahydrodipicolinate synthase: Intca_0950, Intca_2183.
  3-Oxopimeloyl-CoA <=> Glutaryl-CoA. 3-Oxopimeloyl-CoA + CoA <=> Glutaryl-CoA + Acetyl-CoA (R05586, EC 2.3.1.16). Catalysed by acetyl-CoA acyltransferase: Intca_1913.
  Xanthine <=> Urate. Xanthine + NAD+ + H2O <=> Urate + NADH + H+ (R02103, EC 1.17.1.4). Catalysed by xanthine dehydrogenase small subunit: Intca_1484; xanthine dehydrogenase large subunit: Intca_1483.
  Ammonia <=> L-Glutamine. ATP + L-Glutamate + Ammonia <=> ADP + Orthophosphate + L-Glutamine (R00253, EC 6.3.1.2). Catalysed by glutamine synthetase: Intca_2028, Intca_2032, Intca_2351.
  Acrylic acid <=> Acrylamide. Acrylic acid + Ammonia <=> Acrylamide + H2O (R05551, EC 3.5.1.4). Catalysed by amidase: Intca_2828.
  O-Succinyl-L-homoserine + Hydrogen sulfide <=> L-Homocysteine + Succinate (R01288, EC 2.5.1.48). Catalysed by cystathionine gamma-synthase: Intca_0990, Intca_2324.
  Hydrogen sulfide <=> Polysulfide. n Hydrogen sulfide + n Quinone <=> Polysulfide + n Hydroquinone (R10152, EC 1.8.5.4). Catalysed by sulfide:quinone oxidoreductase: Intca_2273.
  3-Oxoadipate <=> 3-Oxoadipyl-CoA. Succinyl-CoA + 3-Oxoadipate <=> Succinate + 3-Oxoadipyl-CoA (R02990, EC 2.8.3.6). Catalysed by 3-oxoadipate CoA-transferase, alpha subunit: Intca_0851; 3-oxoadipate CoA-transferase, beta subunit: Intca_0852.
  Thiosulfate <=> Sulfite. Thiosulfate + Cyanide ion <=> Sulfite + Thiocyanate (R01931, EC 2.8.1.1). Catalysed by thiosulfate/3-mercaptopyruvate sulfurtransferase: Intca_1232, Intca_2119.
  Carbamoyl phosphate <=> Ammonia + CO2. ATP + Ammonia + HCO3- <=> ADP + Carbamoyl phosphate + H2O (R00150, EC 2.7.2.2). Catalysed by carbamate kinase: Intca_1069.
  D-Glucose 1-phosphate <=> UDP-glucose. UTP + D-Glucose 1-phosphate <=> Diphosphate + UDP-glucose (R00289, EC 2.7.7.9). Catalysed by UTP--glucose-1-phosphate uridylyltransferase: Intca_0891.
  UDP-glucose <=> UDP-glucuronate. UDP-glucose + H2O + 2 NAD+ <=> UDP-glucuronate + 2 NADH + 2 H+ (R00286, EC 1.1.1.22). Catalysed by UDPglucose 6-dehydrogenase: Intca_1205.
  O-Phospho-L-serine <=> L-Serine. O-Phospho-L-serine + H2O <=> L-Serine + Orthophosphate (R00582, EC 3.1.3.3). Catalysed by phosphoserine phosphatase: Intca_1724.
  Ethanol <=> Acetaldehyde. Ethanol + NAD+ <=> Acetaldehyde + NADH + H+ (R00754, EC 1.1.1.1). Catalysed by alcohol dehydrogenase, propanol-preferring: Intca_1887, Intca_3052.
  D-Fructose 1-phosphate <=> Glycerone phosphate. D-Fructose 1-phosphate <=> Glycerone phosphate + D-Glyceraldehyde (R02568, EC 4.1.2.13). Catalysed by fructose-bisphosphate aldolase, class II: Intca_3265.
  alpha-D-Glucose <=> beta-D-Glucose (R01602, EC 5.1.3.3). Catalysed by aldose 1-epimerase: Intca_0736.
  beta-D-Glucose <=> beta-D-Glucose 6-phosphate. ATP + beta-D-Glucose <=> ADP + beta-D-Glucose 6-phosphate (R01600, EC 2.7.1.2). Catalysed by glucokinase: Intca_0951, Intca_1972.
  beta-D-Glucose <=> beta-D-Glucose 6-phosphate. Polyphosphate + beta-D-Glucose <=> Polyphosphate + beta-D-Glucose 6-phosphate (R02187, EC 2.7.1.63). Catalysed by polyphosphate glucokinase: Intca_2037.
  alpha-D-Glucose <=> alpha-D-Glucose 6-phosphate. ATP + alpha-D-Glucose <=> ADP + alpha-D-Glucose 6-phosphate (R01786, EC 2.7.1.2). Catalysed by glucokinase: Intca_0951, Intca_1972.
  alpha-D-Glucose <=> alpha-D-Glucose 6-phosphate. Polyphosphate + alpha-D-Glucose <=> Polyphosphate + alpha-D-Glucose 6-phosphate (R02189, EC 2.7.1.63). Catalysed by polyphosphate glucokinase: Intca_2037.
  D-Glucose 1-phosphate <=> alpha-D-Glucose 6-phosphate (R00959, EC 5.4.2.2). Catalysed by phosphoglucomutase: Intca_2403.
  Butanal <=> Butanoyl-CoA. Butanal + CoA + NAD+ <=> Butanoyl-CoA + NADH + H+ (R01172, EC 1.2.1.10). Catalysed by acetaldehyde dehydrogenase: Intca_1095.
  Butanoyl-CoA <=> Crotonoyl-CoA. Butanoyl-CoA + NADP+ <=> Crotonoyl-CoA + NADPH + H+ (R09738, EC 1.3.1.86). Catalysed by crotonyl-CoA reductase: Intca_2418.
  2,4,6/3,5-Pentahydroxycyclohexanone <=> 3D-3,5/4-Trihydroxycyclohexane-1,2-dione. 2,4,6/3,5-Pentahydroxycyclohexanone <=> 3D-3,5/4-Trihydroxycyclohexane-1,2-dione + H2O (R02782, EC 4.2.1.44). Catalysed by inosose dehydratase: Intca_0192.
  Benzoyl phosphate <=> Benzoate. Benzoyl phosphate + H2O <=> Benzoate + Orthophosphate (R01421, EC 3.6.1.7). Catalysed by acylphosphatase: Intca_2306.
  Cholesterol <=> Cholest-4-en-3-one. Cholesterol + Oxygen <=> Cholest-4-en-3-one + Hydrogen peroxide (R01459, EC 1.1.3.6). Catalysed by cholesterol oxidase: Intca_1023.
  D-Glucuronate <=> D-Fructuronate (R01482, EC 5.3.1.12). Catalysed by glucuronate isomerase: Intca_2464.
  Pyridoxamine <=> Pyridoxal. Pyridoxamine + H2O + Oxygen <=> Pyridoxal + Ammonia + Hydrogen peroxide (R01710, EC 1.4.3.5). Catalysed by pyridoxamine 5'-phosphate oxidase: Intca_0753.
  Pyridoxine <=> Pyridoxal. Pyridoxine + Oxygen <=> Pyridoxal + Hydrogen peroxide (R01711, EC 1.4.3.5). Catalysed by pyridoxamine 5'-phosphate oxidase: Intca_0753.
  L-Homoserine <=> O-Phospho-L-homoserine. ATP + L-Homoserine <=> ADP + O-Phospho-L-homoserine (R01771, EC 2.7.1.39). Catalysed by homoserine kinase: Intca_2451.
  O-Phospho-L-homoserine <=> L-Threonine. O-Phospho-L-homoserine + H2O <=> L-Threonine + Orthophosphate (R01466, EC 4.2.3.1). Catalysed by threonine synthase: Intca_2452.
  L-Threonine <=> Glycine. L-Threonine <=> Glycine + Acetaldehyde (R00751, EC 4.1.2.48). Catalysed by threonine aldolase: Intca_1965.
  L-Homoserine <=> L-Aspartate 4-semialdehyde. L-Homoserine + NAD+ <=> L-Aspartate 4-semialdehyde + NADH + H+ (R01773, EC 1.1.1.3). Catalysed by homoserine dehydrogenase: Intca_2453.
  L-Homoserine <=> L-Aspartate 4-semialdehyde. L-Homoserine + NADP+ <=> L-Aspartate 4-semialdehyde + NADPH + H+ (R01775, EC 1.1.1.3). Catalysed by homoserine dehydrogenase: Intca_2453.
  L-Homoserine <=> O-Succinyl-L-homoserine. Succinyl-CoA + L-Homoserine <=> CoA + O-Succinyl-L-homoserine (R01777, EC 2.3.1.46). Catalysed by homoserine O-acetyltransferase/O-succinyltransferase: Intca_1503.
  3-Hydroxy-9,10-secoandrosta-1,3,5(10)-triene-9,17-dione <=> 3,4-Dihydroxy-9,10-secoandrosta-1,3,5(10)-triene-9,17-dione. 3-Hydroxy-9,10-secoandrosta-1,3,5(10)-triene-9,17-dione + Reduced FMN + Oxygen <=> 3,4-Dihydroxy-9,10-secoandrosta-1,3,5(10)-triene-9,17-dione + FMN + H2O (R09819, EC 1.14.14.12). Catalysed by 3-hydroxy-9,10-secoandrosta-1,3,5(10)-triene-9,17-dione monooxygenase: Intca_3166, Intca_3168.
  (S)-Lactate <=> Pyruvate. (S)-Lactate + NAD+ <=> Pyruvate + NADH + H+ (R00703, EC 1.1.1.27). Catalysed by L-lactate dehydrogenase: Intca_3315.
  D-Mannonate <=> D-Fructuronate. D-Mannonate + NAD+ <=> D-Fructuronate + NADH + H+ (R02454, EC 1.1.1.57). Catalysed by fructuronate reductase: Intca_2463.
  N-Succinyl-LL-2,6-diaminoheptanedioate <=> LL-2,6-Diaminoheptanedioate. N-Succinyl-LL-2,6-diaminoheptanedioate + H2O <=> Succinate + LL-2,6-Diaminoheptanedioate (R02734, EC 3.5.1.18). Catalysed by succinyl-diaminopimelate desuccinylase: Intca_2602.
  LL-2,6-Diaminoheptanedioate <=> meso-2,6-Diaminoheptanedioate (R02735, EC 5.1.1.7). Catalysed by diaminopimelate epimerase: Intca_2164.
  meso-2,6-Diaminoheptanedioate <=> L-Lysine. meso-2,6-Diaminoheptanedioate <=> L-Lysine + CO2 (R00451, EC 4.1.1.20). Catalysed by diaminopimelate decarboxylase: Intca_2454.
  D-Fructose <=> D-Fructose 1-phosphate. Protein N(pi)-phospho-L-histidine + D-Fructose <=> Protein histidine + D-Fructose 1-phosphate (R03232, EC 2.7.1.202). Catalysed by fructose PTS system EIIBC or EIIC component: Intca_3260.
  D-Allose 6-phosphate <=> D-Allulose 6-phosphate (R09030, EC 5.3.1.6). Catalysed by ribose 5-phosphate isomerase B: Intca_1363.
  3-Hydroxy-3-(4-methylpent-3-en-1-yl)glutaryl-CoA <=> 7-Methyl-3-oxo-6-octenoyl-CoA. 3-Hydroxy-3-(4-methylpent-3-en-1-yl)glutaryl-CoA <=> 7-Methyl-3-oxo-6-octenoyl-CoA + Acetate (R08090, EC 4.1.3.4). Catalysed by hydroxymethylglutaryl-CoA lyase: Intca_0734, Intca_1827.
  7-Methyl-3-oxo-6-octenoyl-CoA <=> 5-Methylhex-4-enoyl-CoA + Acetyl-CoA. 7-Methyl-3-oxo-6-octenoyl-CoA + CoA <=> 5-Methylhex-4-enoyl-CoA + Acetyl-CoA (R08091, EC 2.3.1.16). Catalysed by acetyl-CoA acyltransferase: Intca_1913.
  (2E)-5-Methylhexa-2,4-dienoyl-CoA <=> 3-Hydroxy-5-methylhex-4-enoyl-CoA. (2E)-5-Methylhexa-2,4-dienoyl-CoA + H2O <=> 3-Hydroxy-5-methylhex-4-enoyl-CoA (R08093, EC 4.2.1.17). Catalysed by enoyl-CoA hydratase: Intca_0259, Intca_2395.
  5-Methyl-3-oxo-4-hexenoyl-CoA <=> 3-Methylcrotonyl-CoA. 5-Methyl-3-oxo-4-hexenoyl-CoA + CoA <=> 3-Methylcrotonyl-CoA + Acetyl-CoA (R08095, EC 2.3.1.16). Catalysed by acetyl-CoA acyltransferase: Intca_1913.
  O-Phospho-L-serine <=> 3-Phosphonooxypyruvate. O-Phospho-L-serine + 2-Oxoglutarate <=> 3-Phosphonooxypyruvate + L-Glutamate (R04173, EC 2.6.1.52). Catalysed by phosphoserine aminotransferase: Intca_0746.
  2,3,4,5-Tetrahydrodipicolinate <=> (2S,4S)-4-Hydroxy-2,3,4,5-tetrahydrodipicolinate. 2,3,4,5-Tetrahydrodipicolinate + NAD+ + H2O <=> (2S,4S)-4-Hydroxy-2,3,4,5-tetrahydrodipicolinate + NADH + H+ (R04198, EC 1.17.1.8). Catalysed by 4-hydroxy-tetrahydrodipicolinate reductase: Intca_2195.
  2,3,4,5-Tetrahydrodipicolinate <=> (2S,4S)-4-Hydroxy-2,3,4,5-tetrahydrodipicolinate. 2,3,4,5-Tetrahydrodipicolinate + NADP+ + H2O <=> (2S,4S)-4-Hydroxy-2,3,4,5-tetrahydrodipicolinate + NADPH + H+ (R04199, EC 1.17.1.8). Catalysed by 4-hydroxy-tetrahydrodipicolinate reductase: Intca_2195.
  Protoanemonin <=> cis-Acetylacrylate. Protoanemonin + H2O <=> cis-Acetylacrylate (R05510, EC 3.1.1.45). Catalysed by carboxymethylenebutenolidase: Intca_3481.
  2,3,4,5-Tetrahydrodipicolinate <=> N-Succinyl-2-L-amino-6-oxoheptanedioate. Succinyl-CoA + 2,3,4,5-Tetrahydrodipicolinate + H2O <=> CoA + N-Succinyl-2-L-amino-6-oxoheptanedioate (R04365, EC 2.3.1.117). Catalysed by 2,3,4,5-tetrahydropyridine-2,6-dicarboxylate N-succinyltransferase: Intca_2603.
  N-Succinyl-LL-2,6-diaminoheptanedioate <=> N-Succinyl-2-L-amino-6-oxoheptanedioate. N-Succinyl-LL-2,6-diaminoheptanedioate + 2-Oxoglutarate <=> N-Succinyl-2-L-amino-6-oxoheptanedioate + L-Glutamate (R04475, EC 2.6.1.17). Catalysed by acetylornithine/N-succinyldiaminopimelate aminotransferase: Intca_1557; N-succinyldiaminopimelate aminotransferase: Intca_2277.
  cis-4-Carboxymethylenebut-2-en-4-olide <=> 2-Maleylacetate. cis-4-Carboxymethylenebut-2-en-4-olide + H2O <=> 2-Maleylacetate (R03893, EC 3.1.1.45). Catalysed by carboxymethylenebutenolidase: Intca_3481.
  3-Sulfocatechol <=> 2-Hydroxymuconate. 3-Sulfocatechol + Oxygen + H2O <=> 2-Hydroxymuconate + Sulfite (R07795, EC 1.13.11.2). Catalysed by catechol 2,3-dioxygenase: Intca_1103.
  Chloroacetaldehyde <=> Chloroacetic acid. Chloroacetaldehyde + NAD+ + H2O <=> Chloroacetic acid + NADH + H+ (R05286, EC 1.2.1.3). Catalysed by aldehyde dehydrogenase (NAD+): Intca_1221, Intca_2146.
  Chloroacetic acid <=> Glycolate. Chloroacetic acid + H2O <=> Glycolate + Hydrochloric acid (R05287, EC 3.8.1.2). Catalysed by 2-haloacid dehalogenase: Intca_3029, Intca_3030.
  trans-3-Chloro-2-propene-1-ol <=> trans-3-Chloroallyl aldehyde. trans-3-Chloro-2-propene-1-ol + NAD+ <=> trans-3-Chloroallyl aldehyde + NADH + H+ (R05233, EC 1.1.1.1). Catalysed by alcohol dehydrogenase, propanol-preferring: Intca_1887, Intca_3052.
  trans-3-Chloroallyl aldehyde <=> trans-3-Chloroacrylic acid. trans-3-Chloroallyl aldehyde + H2O <=> trans-3-Chloroacrylic acid + 2 H+ (R05237, EC 1.2.1.3). Catalysed by aldehyde dehydrogenase (NAD+): Intca_1221, Intca_2146.
  cis-3-Chloro-2-propene-1-ol <=> cis-3-Chloroallyl aldehyde. cis-3-Chloro-2-propene-1-ol + NAD+ <=> cis-3-Chloroallyl aldehyde + NADH + H+ (R05234, EC 1.1.1.1). Catalysed by alcohol dehydrogenase, propanol-preferring: Intca_1887, Intca_3052.
  cis-3-Chloroallyl aldehyde <=> cis-3-Chloroacrylic acid. cis-3-Chloroallyl aldehyde + H2O <=> cis-3-Chloroacrylic acid + 2 H+ (R05238, EC 1.2.1.3). Catalysed by aldehyde dehydrogenase (NAD+): Intca_1221, Intca_2146.
  3-Vinylcatechol <=> 2-Hydroxy-6-oxoocta-2,4,7-trienoate. 3-Vinylcatechol + Oxygen <=> 2-Hydroxy-6-oxoocta-2,4,7-trienoate (R05404, EC 1.13.11.2). Catalysed by catechol 2,3-dioxygenase: Intca_1103.
  2-Hydroxy-6-oxoocta-2,4,7-trienoate <=> 2-Hydroxy-2,4-pentadienoate + Acrylic acid. 2-Hydroxy-6-oxoocta-2,4,7-trienoate + H2O <=> 2-Hydroxy-2,4-pentadienoate + Acrylic acid (R05362, EC 3.7.1.9). Catalysed by 2-hydroxymuconate-semialdehyde hydrolase: Intca_1090, Intca_3172.
  Benzoylacetyl-CoA <=> Benzoyl-CoA. Benzoylacetyl-CoA + CoA <=> Benzoyl-CoA + Acetyl-CoA (R05506, EC 2.3.1.16). Catalysed by acetyl-CoA acyltransferase: Intca_1913.
  Phenylpropanoate <=> cis-3-(Carboxy-ethyl)-3,5-cyclo-hexadiene-1,2-diol. Phenylpropanoate + Oxygen + NADH + H+ <=> cis-3-(Carboxy-ethyl)-3,5-cyclo-hexadiene-1,2-diol + NAD+ (R06782, EC 1.14.12.19). Catalysed by 3-phenylpropionate/trans-cinnamate dioxygenase ferredoxin reductase component: Intca_0840, Intca_1108, Intca_2813.
  4-Chlorocatechol <=> 5-Chloro-2-hydroxymuconic semialdehyde. 4-Chlorocatechol + Oxygen <=> 5-Chloro-2-hydroxymuconic semialdehyde (R05406, EC 1.13.11.2). Catalysed by catechol 2,3-dioxygenase: Intca_1103.
  cis-2-Chloro-4-carboxymethylenebut-2-en-1,4-olide <=> 2-Chloromaleylacetate. cis-2-Chloro-4-carboxymethylenebut-2-en-1,4-olide + H2O <=> 2-Chloromaleylacetate (R05511, EC 3.1.1.45). Catalysed by carboxymethylenebutenolidase: Intca_3481.
  trans-4-Carboxymethylenebut-2-en-4-olide <=> 2-Maleylacetate. trans-4-Carboxymethylenebut-2-en-4-olide + H2O <=> 2-Maleylacetate (R06838, EC 3.1.1.45). Catalysed by carboxymethylenebutenolidase: Intca_3481.
  Biuret <=> Urea-1-carboxylate. Biuret + H2O <=> Urea-1-carboxylate + Ammonia (R05563, EC 3.5.1.84). Catalysed by biuret amidohydrolase: Intca_3161.
  2,5-Dichloro-carboxymethylenebut-2-en-4-olide <=> 2,5-Dichloro-4-oxohex-2-enedioate. 2,5-Dichloro-carboxymethylenebut-2-en-4-olide + H2O <=> 2,5-Dichloro-4-oxohex-2-enedioate (R06835, EC 3.1.1.45). Catalysed by carboxymethylenebutenolidase: Intca_3481.
  1-Hydroxymethylnaphthalene <=> 1-Naphthaldehyde. 1-Hydroxymethylnaphthalene + NAD+ <=> 1-Naphthaldehyde + NADH + H+ (R06917, EC 1.1.1.1). Catalysed by alcohol dehydrogenase, propanol-preferring: Intca_1887, Intca_3052.
  (2-Naphthyl)methanol <=> 2-Naphthaldehyde. (2-Naphthyl)methanol + NAD+ <=> 2-Naphthaldehyde + NADH + H+ (R06927, EC 1.1.1.1). Catalysed by alcohol dehydrogenase, propanol-preferring: Intca_1887, Intca_3052.
  2-Phenylacetamide <=> Phenylacetic acid. 2-Phenylacetamide + H2O <=> Phenylacetic acid + Ammonia (R02540, EC 3.5.1.4). Catalysed by amidase: Intca_2828.
  Benzamide <=> Benzoate. Benzamide + H2O <=> Benzoate + Ammonia (R05590, EC 3.5.1.4). Catalysed by amidase: Intca_2828.
  5-Fluoromuconolactone <=> 2-Maleylacetate. 5-Fluoromuconolactone + H2O <=> 2-Maleylacetate + Hydrofluoric acid (R08120, EC 3.1.1.45). Catalysed by carboxymethylenebutenolidase: Intca_3481.
  4-Fluoromuconolactone <=> 2-Maleylacetate. 4-Fluoromuconolactone + H2O <=> 2-Maleylacetate + Hydrofluoric acid (R08121, EC 3.1.1.45). Catalysed by carboxymethylenebutenolidase: Intca_3481.
  2,3,5-Trichlorodienelactone <=> 2,3,5-Trichloromaleylacetate. 2,3,5-Trichlorodienelactone + H2O <=> 2,3,5-Trichloromaleylacetate (R09136, EC 3.1.1.45). Catalysed by carboxymethylenebutenolidase: Intca_3481.
  3-Chloro-2-methyldienelactone <=> 3-Chloro-2-methylmaleylacetate. 3-Chloro-2-methyldienelactone + H2O <=> 3-Chloro-2-methylmaleylacetate (R09220, EC 3.1.1.45). Catalysed by carboxymethylenebutenolidase: Intca_3481.
  2-Chloro-5-methyl-cis-dienelactone <=> 2-Chloro-5-methylmaleylacetate. 2-Chloro-5-methyl-cis-dienelactone + H2O <=> 2-Chloro-5-methylmaleylacetate (R09222, EC 3.1.1.45). Catalysed by carboxymethylenebutenolidase: Intca_3481.
  Methanesulfonic acid <=> Sulfite. Methanesulfonic acid + Reduced FMN + Oxygen <=> FMN + Sulfite + H2O + Formaldehyde (R10206, EC 1.14.14.34, 1.14.14.5). Catalysed by FMN reductase: Intca_1809.
  3,24-Dioxocholest-4-en-26-oyl-CoA <=> 3-Oxochol-4-en-24-oyl-CoA. 3,24-Dioxocholest-4-en-26-oyl-CoA + CoA <=> 3-Oxochol-4-en-24-oyl-CoA + Propanoyl-CoA (R13467, EC 2.3.1.16). Catalysed by acetyl-CoA acyltransferase: Intca_1913.
  3,22-Dioxochol-4-en-24-oyl-CoA <=> 3-Oxopregnene-20-carboxyl-CoA. 3,22-Dioxochol-4-en-24-oyl-CoA + CoA <=> 3-Oxopregnene-20-carboxyl-CoA + Acetyl-CoA (R13471, EC 2.3.1.16). Catalysed by acetyl-CoA acyltransferase: Intca_1913.
  3-[(3aS,4S,5R,7aS)-5-Hydroxy-7a-methyl-1-oxooctahydro-1H-inden-4-yl]-3-oxopropanoyl-CoA <=> (3aS,4S,5R,7aS)-5-Hydroxy-7a-methyl-1-oxooctahydro-1H-indene-4-carboxyl-CoA + Acetyl-CoA. 3-[(3aS,4S,5R,7aS)-5-Hydroxy-7a-methyl-1-oxooctahydro-1H-inden-4-yl]-3-oxopropanoyl-CoA + CoA <=> (3aS,4S,5R,7aS)-5-Hydroxy-7a-methyl-1-oxooctahydro-1H-indene-4-carboxyl-CoA + Acetyl-CoA (R13479, EC 2.3.1.16). Catalysed by acetyl-CoA acyltransferase: Intca_1913.
  9-Carboxy-6-methyl-3,7-dioxononanoyl-CoA <=> 7-Carboxy-4-methyl-5-oxoheptanoyl-CoA. 9-Carboxy-6-methyl-3,7-dioxononanoyl-CoA + CoA <=> 7-Carboxy-4-methyl-5-oxoheptanoyl-CoA + Acetyl-CoA (R13483, EC 2.3.1.16). Catalysed by acetyl-CoA acyltransferase: Intca_1913.

Modules complete in this genome:
  Pentose phosphate pathway (Pentose phosphate cycle) (M00004)
  Pentose phosphate pathway, oxidative phase, glucose-6P => ribulose-5P (M00006)
  Pentose phosphate pathway, non-oxidative phase, fructose-6P => ribose-5P (M00007)
  Dissimilatory nitrate reduction, nitrate => ammonia (M00530)
  Catechol meta-cleavage, catechol => acetyl-CoA / 4-methylcatechol => propanoyl-CoA (M00569)
  Phosphate acetyltransferase-acetate kinase pathway, acetyl-CoA => acetate (M00579)
